One subsystem of AGORA2 Escherichia coli O104 H4 str Ec12 0466, a genome-scale metabolic model of Escherichia coli O104 H4 str Ec12 0466, version 2.01: 3 reactions and 9 genes.

reaction | equation | compartment | EC | gene rule | PMID
Superoxide Dismutase | 2 H+ + 2 superoxide => Hydrogen peroxide + O2 | cytosol | 1.15.1.1 | AK818_RS15915 or (AK818_RS02500 or WP_000007283.1) or AK818_RS02450 or WP_001297064.1 or WP_001296937.1 | -
hydrogen peroxide reductase (thioredoxin) | Hydrogen peroxide + Reduced thioredoxin => 2 H2O + Oxidized thioredoxin | cytosol | 1.11.1.7 | AK818_RS15225 | -
Hydrogen-Peroxide:Hydrogen-Peroxide Oxidoreductase Ec:1.11.1.6 | 2 Hydrogen peroxide => 2 H2O + O2 | cytosol | 1.11.1.6 | (AK818_RS03150 or AK818_RS16125) or (AK818_RS03150 or AK818_RS16125) | -

Genes: AK818_RS15915, AK818_RS02500, WP_000007283.1, AK818_RS02450, WP_001297064.1, WP_001296937.1, AK818_RS15225, AK818_RS03150, AK818_RS16125

Subsystem: ROS detoxification